# Cardiolipin Biosynthesis CL(8:0/15:0/a-21:0/a-21:0) (SMP0310984)

Organism: Mus musculus
Category: Metabolite Pathway / Metabolic

## Description
Cardiolipin (CL) is an important component of the inner mitochondrial membrane where it constitutes about 20% of the total lipid composition. It is essential for the optimal function of numerous enzymes that are involved in mitochondrial energy metabolism (Wikipedia). Cardiolipin biosynthesis occurs mainly in the mitochondria, but there also exists an alternative synthesis route for CDP-diacylglycerol that takes place in the endoplasmic reticulum. This second route may supplement this pathway. All membrane-localized enzymes are coloured dark green in the image. First, dihydroxyacetone phosphate (or glycerone phosphate) from glycolysis is used by the cytosolic enzyme glycerol-3-phosphate dehydrogenase [NAD(+)] to synthesize sn-glycerol 3-phosphate. Second, the mitochondrial outer membrane enzyme glycerol-3-phosphate acyltransferase esterifies an acyl-group to the sn-1 position of sn-glycerol 3-phosphate to form 1-acyl-sn-glycerol 3-phosphate (lysophosphatidic acid or LPA). Third, the enzyme 1-acyl-sn-glycerol-3-phosphate acyltransferase converts LPA into phosphatidic acid (PA or 1,2-diacyl-sn-glycerol 3-phosphate) by esterifying an acyl-group to the sn-2 position of the glycerol backbone. PA is then transferred to the inner mitochondrial membrane to continue cardiolipin synthesis. Fourth, magnesium-dependent phosphatidate cytidylyltransferase catalyzes the conversion of PA into CDP-diacylglycerol. Fifth, CDP-diacylglycerol--glycerol-3-phosphate 3-phosphatidyltransferase synthesizes phosphatidylglycerophosphate (PGP). Sixth, phosphatidylglycerophosphatase and protein-tyrosine phosphatase dephosphorylates PGP to form phosphatidylglycerol (PG). Last, cardiolipin synthase catalyzes the synthesis of cardiolipin by transferring a phosphatidyl group from a second CDP-diacylglycerol to PG. It requires a divalent metal cation cofactor.

## References
PMID 3027100, PMID 3755721, PMID 3015943, PMID 1721057, PMID 16682971, PMID 16141072